SRR9275175.asm1 (Gibbons-Lab/2021_microbiome_course_data): ATP-driven transport
Organism: an organism or community that the file does not name
10 reactions and 7 genes.
The model file names no subsystems; reactions are grouped by the subsystem or pathway that their identifiers have in BiGG, VMH, KEGG or MetaCyc, so a group may be only a fragment of its pathway.

- L-Arginine [extracellular space] + ATP [cytosol] + H2O [cytosol] -> ADP [cytosol] + L-Arginine [cytosol] + H+ [cytosol] + Phosphate [cytosol]. L-arginine transport via ABC system (EC 3.6.3.21), encoded by k141_125_110 or k141_34_77 or k141_88_102 or k141_88_162.
- L-Asparagine [extracellular space] + ATP [cytosol] + H2O [cytosol] -> ADP [cytosol] + L-Asparagine [cytosol] + H+ [cytosol] + Phosphate [cytosol]. L-asparagine transport via ABC system, encoded by k141_125_110 or k141_34_77 or k141_88_102.
- ATP [cytosol] + Glycine [extracellular space] + H2O [cytosol] -> ADP [cytosol] + Glycine [cytosol] + H+ [cytosol] + Phosphate [cytosol]. Glycine transport via ABC system, encoded by k141_125_110 or k141_34_77 or k141_88_102.
- ATP [cytosol] + H2O [cytosol] + L-Lysine [extracellular space] -> ADP [cytosol] + H+ [cytosol] + L-Lysine [cytosol] + Phosphate [cytosol]. L-lysine transport via ABC system (EC 3.6.3.21), encoded by k141_125_110 or k141_34_77 or k141_88_102.
- ATP [cytosol] + H2O [cytosol] + Sodium [extracellular space] -> ADP [cytosol] + H+ [cytosol] + Sodium [cytosol] + Phosphate [cytosol]. NAabc, encoded by k141_150_161 or k141_87_52.
- ATP [cytosol] + H2O [cytosol] + L-Phenylalanine [extracellular space] -> ADP [cytosol] + H+ [cytosol] + L-Phenylalanine [cytosol] + Phosphate [cytosol]. PHEabc, encoded by k141_125_110 or k141_34_77 or k141_88_102.
- ATP [cytosol] + H2O [cytosol] + L-Serine [extracellular space] -> ADP [cytosol] + H+ [cytosol] + Phosphate [cytosol] + L-Serine [cytosol]. L-serine transport via ABC system, encoded by k141_125_110 or k141_34_77 or k141_88_102.
- ATP [cytosol] + H2O [cytosol] + L-Threonine [extracellular space] -> ADP [cytosol] + H+ [cytosol] + Phosphate [cytosol] + L-Threonine [cytosol]. L-threonine transport via ABC system, encoded by k141_123_32 or k141_125_110 or k141_34_77 or k141_88_102.
- ATP [cytosol] + H2O [cytosol] + L-Tryptophan [extracellular space] -> ADP [cytosol] + H+ [cytosol] + Phosphate [cytosol] + L-Tryptophan [cytosol]. TRPabc, encoded by k141_125_110 or k141_34_77 or k141_88_102.
- ATP [cytosol] + H2O [cytosol] + L-Tyrosine [extracellular space] -> ADP [cytosol] + H+ [cytosol] + Phosphate [cytosol] + L-Tyrosine [cytosol]. TYRabc, encoded by k141_125_110 or k141_34_77 or k141_88_102.